One subsystem of 154046.226 (emmamglass/ProbioticsAndWomensHealth), a genome-scale metabolic model of Hungatella hathewayi: 12 reactions and 12 genes.
The model file names no subsystems; reactions are grouped by the subsystem or pathway that their identifiers have in BiGG, VMH, KEGG or MetaCyc, so a group may be only a fragment of its pathway.
Identifiers like pnp:IJ22_04600 are KEGG genes, often of other species, which seem to stand in for this genome's matching genes.

1. 3-Hydroxy-2-methylpropanoate:NAD+ oxidoreductase, EC 1.1.1.31, 1.1.1.35
   (2R)-3-hydroxy-2-methylpropanoate + NAD <-> (2S)-2-methyl-3-oxopropanoate + NADH + H+  (cytosol)
   Genes: pnp:IJ22_04600 or csh:Closa_3891 or satk:SA2016_0817

2. Methylmalonyl-Coa Epimerase, EC 5.1.99.1
   L-methylmalonyl-CoA <-> D-methylmalonyl-CoA  (cytosol)
   Genes: bpro:PMF13cell1_00382 or bpro:PMF13cell1_00388

3. Propionyl-Coa Carboxylase, EC 6.4.1.3
   ATP + Propionyl-CoA + H2CO3 -> ADP + Phosphate + H+ + D-methylmalonyl-CoA  (cytosol)
   Genes: paut:Pdca_56850 or ptb:DER53_16250 or kbs:EPA93_36985

4. Valine Transaminase, EC 2.6.1.42, 2.6.1.6
   L-Valine + 2-Oxoglutarate <-> L-Glutamate + 3-Methyl-2-oxobutanoate  (cytosol)
   Genes: blau:DQQ01_11985

5. Isoleucine Transaminase, EC 2.6.1.42
   L-Isoleucine + 2-Oxoglutarate <-> 3MOP + L-Glutamate  (cytosol)
   Genes: blau:DQQ01_11985

6. BRANCHED-CHAINAMINOTRANSFERLEU-RXN, EC 2.6.1.42, 2.6.1.6, 2.6.1.67
   L-Leucine + 2-Oxoglutarate <-> 4MOP + L-Glutamate  (cytosol)
   Genes: blau:DQQ01_11985

7. 3-methyl-2-oxobutanoate dehydrogenase, 4-Methyl-2-oxopentanoate transforming, EC 1.2.4.4
   TPP + H+ + 4MOP <-> 3-Methyl-1-hydroxybutyl-TPP + CO2  (cytosol)
   Genes: stq:Spith_2022

8. 3-methyl-2-oxobutanoate dehydrogenase, 3-Methyl-2-oxopentanoate transforming, EC 1.2.4.4
   TPP + H+ + 3MOP <-> 2-Methyl-1-hydroxybutyl-TPP + CO2  (cytosol)
   Genes: stq:Spith_2022

9. 3-methyl-2-oxobutanoate dehydrogenase, EC 1.2.4.4
   TPP + H+ + 3-Methyl-2-oxobutanoate <-> CO2 + 2-Methyl-1-hydroxypropyl-TPP  (cytosol)
   Genes: stq:Spith_2022

10. 3-methyl-2-oxobutanoate dehydrogenase, 2-Methyl-1-hydroxypropyl-ThPP transforming, EC 1.2.4.4
   2-Methyl-1-hydroxypropyl-TPP + Lipoamide <-> TPP + S-(2-Methylpropionyl)-dihydrolipoamide  (cytosol)
   Genes: stq:Spith_2022

11. L-Valine:NAD+ oxidoreductase(deaminating), EC 1.4.1.-, 1.4.1.23, 1.4.1.9
   H2O + NAD + L-Valine <-> NADH + NH3 + H+ + 3-Methyl-2-oxobutanoate  (cytosol)
   Genes: sle:sle_37550

12. (S)-Methylmalonate semialdehyde:NAD+ oxidoreductase, EC 1.2.1.3
   3-Oxo-2-methylpropanoate + H2O + NAD <-> Methylmalonate + NADH + 2 H+  (cytosol)
   Genes: def:CNY67_02230

Genes: pnp:IJ22_04600, csh:Closa_3891, satk:SA2016_0817, bpro:PMF13cell1_00382, bpro:PMF13cell1_00388, paut:Pdca_56850, ptb:DER53_16250, kbs:EPA93_36985, blau:DQQ01_11985, stq:Spith_2022, sle:sle_37550, def:CNY67_02230

Subsystem: Valine, leucine and isoleucine degradation